One subsystem of ecModel_batch (SysBioChalmers/EnzymeConstrained_humanModels), a genome-scale metabolic model of Homo sapiens: 2143 reactions and 16 genes (part 5 of 8).

reaction | equation | compartment | EC | gene rule | PMID
Exchange of Docosahexaenoyl Ethanolamide (reversible) | Docosahexaenoyl Ethanolamide [boundary] → Docosahexaenoyl Ethanolamide [extracellular] | several | - | - | -
Exchange of Docosatetraenoyl Ethanolamide (22:4, Delta 7, 10, 13, 16) | Docosatetraenoyl Ethanolamide (22:4, Delta 7, 10, 13, 16) [extracellular] → Docosatetraenoyl Ethanolamide (22:4, Delta 7, 10, 13, 16) [boundary] | several | - | - | -
Exchange of Docosatetraenoyl Ethanolamide (22:4, Delta 7, 10, 13, 16) (reversible) | Docosatetraenoyl Ethanolamide (22:4, Delta 7, 10, 13, 16) [boundary] → Docosatetraenoyl Ethanolamide (22:4, Delta 7, 10, 13, 16) [extracellular] | several | - | - | -
Exchange of Heptadecanoyl Thanolamide (C17:0) | Heptadecanoyl Thanolamide (C17:0) [extracellular] → Heptadecanoyl Thanolamide (C17:0) [boundary] | several | - | - | -
Exchange of Heptadecanoyl Thanolamide (C17:0) (reversible) | Heptadecanoyl Thanolamide (C17:0) [boundary] → Heptadecanoyl Thanolamide (C17:0) [extracellular] | several | - | - | -
Exchange of Hexadecenoyl Ethanolamide, C16:1-Ethanolamide (Delta 9) | Hexadecenoyl Ethanolamide, C16:1-Ethanolamide (Delta 9) [extracellular] → Hexadecenoyl Ethanolamide, C16:1-Ethanolamide (Delta 9) [boundary] | several | - | - | -
Exchange of Hexadecenoyl Ethanolamide, C16:1-Ethanolamide (Delta 9) (reversible) | Hexadecenoyl Ethanolamide, C16:1-Ethanolamide (Delta 9) [boundary] → Hexadecenoyl Ethanolamide, C16:1-Ethanolamide (Delta 9) [extracellular] | several | - | - | -
Exchange of Linoleoyl Ethanolamide | Linoleoyl Ethanolamide [extracellular] → Linoleoyl Ethanolamide [boundary] | several | - | - | -
Exchange of Linoleoyl Ethanolamide (reversible) | Linoleoyl Ethanolamide [boundary] → Linoleoyl Ethanolamide [extracellular] | several | - | - | -
Exchange of L-Pipecolic Acid | L-pipecolate [extracellular] → L-pipecolate [boundary] | several | - | - | -
Exchange of L-Pipecolic Acid (reversible) | L-pipecolate [boundary] → L-pipecolate [extracellular] | several | - | - | -
Exchange of N-Acetyl-L-Aspartate | N-acetyl-L-aspartate [extracellular] → N-acetyl-L-aspartate [boundary] | several | - | - | -
Exchange of N-Acetyl-L-Aspartate (reversible) | N-acetyl-L-aspartate [boundary] → N-acetyl-L-aspartate [extracellular] | several | - | - | -
Exchange of Oleoyl Ethanolamide | Oleoyl Ethanolamide [extracellular] → Oleoyl Ethanolamide [boundary] | several | - | - | -
Exchange of Oleoyl Ethanolamide (reversible) | Oleoyl Ethanolamide [boundary] → Oleoyl Ethanolamide [extracellular] | several | - | - | -
Exchange of 2-Linoleoylglycerophosphocholine | 2-Linoleoylglycerophosphocholine [extracellular] → 2-Linoleoylglycerophosphocholine [boundary] | several | - | - | -
Exchange of 2-Linoleoylglycerophosphocholine (reversible) | 2-Linoleoylglycerophosphocholine [boundary] → 2-Linoleoylglycerophosphocholine [extracellular] | several | - | - | -
Exchange of 2-Oleoylglycerophosphocholine | 2-Oleoylglycerophosphocholine [extracellular] → 2-Oleoylglycerophosphocholine [boundary] | several | - | - | -
Exchange of 2-Oleoylglycerophosphocholine (reversible) | 2-Oleoylglycerophosphocholine [boundary] → 2-Oleoylglycerophosphocholine [extracellular] | several | - | - | -
Exchange of 2-Stearoylglycerophosphocholine | 2-Stearoylglycerophosphocholine [extracellular] → 2-Stearoylglycerophosphocholine [boundary] | several | - | - | -
Exchange of 2-Stearoylglycerophosphocholine (reversible) | 2-Stearoylglycerophosphocholine [boundary] → 2-Stearoylglycerophosphocholine [extracellular] | several | - | - | -
Exchange of 1-Arachidonoyl-Glycero-3-Phosphocholine | 1-Arachidonoyl-Glycero-3-Phosphocholine [extracellular] → 1-Arachidonoyl-Glycero-3-Phosphocholine [boundary] | several | - | - | -
Exchange of 1-Arachidonoyl-Glycero-3-Phosphocholine (reversible) | 1-Arachidonoyl-Glycero-3-Phosphocholine [boundary] → 1-Arachidonoyl-Glycero-3-Phosphocholine [extracellular] | several | - | - | -
Exchange of 1-Docosahexaenoylglycerophosphocholine | 1-Docosahexaenoylglycerophosphocholine [extracellular] → 1-Docosahexaenoylglycerophosphocholine [boundary] | several | - | - | -
Exchange of 1-Docosahexaenoylglycerophosphocholine (reversible) | 1-Docosahexaenoylglycerophosphocholine [boundary] → 1-Docosahexaenoylglycerophosphocholine [extracellular] | several | - | - | -
Exchange of 1-Eicosadienoylglycerophosphocholine (Delta 11, 14) | 1-Eicosadienoylglycerophosphocholine (Delta 11,14) [extracellular] → 1-Eicosadienoylglycerophosphocholine (Delta 11,14) [boundary] | several | - | - | -
Exchange of 1-Eicosadienoylglycerophosphocholine (Delta 11, 14) (reversible) | 1-Eicosadienoylglycerophosphocholine (Delta 11,14) [boundary] → 1-Eicosadienoylglycerophosphocholine (Delta 11,14) [extracellular] | several | - | - | -
Exchange of 1-Eicosatrienoylglycerophosphocholine (Delta 11, 14, 17) | 1-Eicosatrienoylglycerophosphocholine (Delta 11, 14, 17) [extracellular] → 1-Eicosatrienoylglycerophosphocholine (Delta 11, 14, 17) [boundary] | several | - | - | -
Exchange of 1-Eicosatrienoylglycerophosphocholine (Delta 11, 14, 17) (reversible) | 1-Eicosatrienoylglycerophosphocholine (Delta 11, 14, 17) [boundary] → 1-Eicosatrienoylglycerophosphocholine (Delta 11, 14, 17) [extracellular] | several | - | - | -
Exchange of 1-Heptadecanoylglycerophosphocholine | 1-Heptadecanoylglycerophosphocholine [extracellular] → 1-Heptadecanoylglycerophosphocholine [boundary] | several | - | - | -
Exchange of 1-Heptadecanoylglycerophosphocholine (reversible) | 1-Heptadecanoylglycerophosphocholine [boundary] → 1-Heptadecanoylglycerophosphocholine [extracellular] | several | - | - | -
Exchange of 1-Linoleoylglycerophosphocholine (Delta 9, 12) | 1-Linoleoylglycerophosphocholine (Delta 9,12) [extracellular] → 1-Linoleoylglycerophosphocholine (Delta 9,12) [boundary] | several | - | - | -
Exchange of 1-Linoleoylglycerophosphocholine (Delta 9, 12) (reversible) | 1-Linoleoylglycerophosphocholine (Delta 9,12) [boundary] → 1-Linoleoylglycerophosphocholine (Delta 9,12) [extracellular] | several | - | - | -
Exchange of 1-Myristoylglycerophosphocholine | 1-Myristoylglycerophosphocholine [extracellular] → 1-Myristoylglycerophosphocholine [boundary] | several | - | - | -
Exchange of 1-Myristoylglycerophosphocholine (reversible) | 1-Myristoylglycerophosphocholine [boundary] → 1-Myristoylglycerophosphocholine [extracellular] | several | - | - | -
Exchange of 1-Pentadecanoylglycerophosphocholine, Sn1-Lpc (15:0) | 1-Pentadecanoylglycerophosphocholine, Sn1-Lpc (15:0) [extracellular] → 1-Pentadecanoylglycerophosphocholine, Sn1-Lpc (15:0) [boundary] | several | - | - | -
Exchange of 1-Pentadecanoylglycerophosphocholine, Sn1-Lpc (15:0) (reversible) | 1-Pentadecanoylglycerophosphocholine, Sn1-Lpc (15:0) [boundary] → 1-Pentadecanoylglycerophosphocholine, Sn1-Lpc (15:0) [extracellular] | several | - | - | -
Exchange of 1-Octadeca-Trienoylglycerophosphocholine, Sn1-Lpc (18:3, Delta 9, 12, 15) | 1-Octadeca-Trienoylglycerophosphocholine, Sn1-Lpc (18:3, Delta 9, 12, 15) [extracellular] → 1-Octadeca-Trienoylglycerophosphocholine, Sn1-Lpc (18:3, Delta 9, 12, 15) [boundary] | several | - | - | -
Exchange of 1-Octadeca-Trienoylglycerophosphocholine, Sn1-Lpc (18:3, Delta 9, 12, 15) (reversible) | 1-Octadeca-Trienoylglycerophosphocholine, Sn1-Lpc (18:3, Delta 9, 12, 15) [boundary] → 1-Octadeca-Trienoylglycerophosphocholine, Sn1-Lpc (18:3, Delta 9, 12, 15) [extracellular] | several | - | - | -
Exchange of 1-Octadeca-Trienoylglycerophosphocholine, Sn1-Lpc (18:3, Delta 6, 9, 12) | 1-Octadeca-Trienoylglycerophosphocholine, Sn1-Lpc (18:3, Delta 6, 9, 12) [extracellular] → 1-Octadeca-Trienoylglycerophosphocholine, Sn1-Lpc (18:3, Delta 6, 9, 12) [boundary] | several | - | - | -
Exchange of 1-Octadeca-Trienoylglycerophosphocholine, Sn1-Lpc (18:3, Delta 6, 9, 12) (reversible) | 1-Octadeca-Trienoylglycerophosphocholine, Sn1-Lpc (18:3, Delta 6, 9, 12) [boundary] → 1-Octadeca-Trienoylglycerophosphocholine, Sn1-Lpc (18:3, Delta 6, 9, 12) [extracellular] | several | - | - | -
Exchange of 1-NoNADecanoylglycerophosphocholine, Sn1-Lpc (19:0) | 1-Nonadecanoylglycerophosphocholine, Sn1-Lpc (19:0) [extracellular] → 1-Nonadecanoylglycerophosphocholine, Sn1-Lpc (19:0) [boundary] | several | - | - | -
Exchange of 1-NoNADecanoylglycerophosphocholine, Sn1-Lpc (19:0) (reversible) | 1-Nonadecanoylglycerophosphocholine, Sn1-Lpc (19:0) [boundary] → 1-Nonadecanoylglycerophosphocholine, Sn1-Lpc (19:0) [extracellular] | several | - | - | -
Exchange of 1-Eicosenoylglycerophosphocholine (Delta 11) , Sn1-Lpc (20:1) | 1-Eicosenoylglycerophosphocholine (Delta 11) ,Sn1-Lpc (20:1) [extracellular] → 1-Eicosenoylglycerophosphocholine (Delta 11) ,Sn1-Lpc (20:1) [boundary] | several | - | - | -
Exchange of 1-Eicosenoylglycerophosphocholine (Delta 11) , Sn1-Lpc (20:1) (reversible) | 1-Eicosenoylglycerophosphocholine (Delta 11) ,Sn1-Lpc (20:1) [boundary] → 1-Eicosenoylglycerophosphocholine (Delta 11) ,Sn1-Lpc (20:1) [extracellular] | several | - | - | -
Exchange of 1-Dihomo-Linolenoylglycerophosphocholine (20:3, Delta 8, 11, 14), Lysopc A C20:3 | 1-Dihomo-Linolenoylglycerophosphocholine (20:3, Delta 8, 11, 14), Lysopc A C20:3 [extracellular] → 1-Dihomo-Linolenoylglycerophosphocholine (20:3, Delta 8, 11, 14), Lysopc A C20:3 [boundary] | several | - | - | -
Exchange of 1-Dihomo-Linolenoylglycerophosphocholine (20:3, Delta 8, 11, 14), Lysopc A C20:3 (reversible) | 1-Dihomo-Linolenoylglycerophosphocholine (20:3, Delta 8, 11, 14), Lysopc A C20:3 [boundary] → 1-Dihomo-Linolenoylglycerophosphocholine (20:3, Delta 8, 11, 14), Lysopc A C20:3 [extracellular] | several | - | - | -
Exchange of 1-Eicosatetraenoylglycerophosphocholine (Delta 8, 11, 14, 17), Sn1-Lpc (20:4) | 1-Eicosatetraenoylglycerophosphocholine (Delta 8, 11, 14, 17), Sn1-Lpc (20:4) [extracellular] → 1-Eicosatetraenoylglycerophosphocholine (Delta 8, 11, 14, 17), Sn1-Lpc (20:4) [boundary] | several | - | - | -
Exchange of 1-Eicosatetraenoylglycerophosphocholine (Delta 8, 11, 14, 17), Sn1-Lpc (20:4) (reversible) | 1-Eicosatetraenoylglycerophosphocholine (Delta 8, 11, 14, 17), Sn1-Lpc (20:4) [boundary] → 1-Eicosatetraenoylglycerophosphocholine (Delta 8, 11, 14, 17), Sn1-Lpc (20:4) [extracellular] | several | - | - | -
Exchange of 1-Eicosapentenoylglycerophosphocholine (Delta 5, 8, 11, 14, 17), Sn1-Lpc (20:5) | 1-Eicosapentenoylglycerophosphocholine (Delta 5, 8, 11, 14, 17), Sn1-Lpc (20:5) [extracellular] → 1-Eicosapentenoylglycerophosphocholine (Delta 5, 8, 11, 14, 17), Sn1-Lpc (20:5) [boundary] | several | - | - | -
Exchange of 1-Eicosapentenoylglycerophosphocholine (Delta 5, 8, 11, 14, 17), Sn1-Lpc (20:5) (reversible) | 1-Eicosapentenoylglycerophosphocholine (Delta 5, 8, 11, 14, 17), Sn1-Lpc (20:5) [boundary] → 1-Eicosapentenoylglycerophosphocholine (Delta 5, 8, 11, 14, 17), Sn1-Lpc (20:5) [extracellular] | several | - | - | -
Exchange of 1-Docosatetraenoylglycerophosphocholine (Delta 7, 10, 13, 16), Sn1-Lpc (22:4) | 1-Docosatetraenoylglycerophosphocholine (Delta 7, 10, 13, 16), Sn1-Lpc (22:4) [extracellular] → 1-Docosatetraenoylglycerophosphocholine (Delta 7, 10, 13, 16), Sn1-Lpc (22:4) [boundary] | several | - | - | -
Exchange of 1-Docosatetraenoylglycerophosphocholine (Delta 7, 10, 13, 16), Sn1-Lpc (22:4) (reversible) | 1-Docosatetraenoylglycerophosphocholine (Delta 7, 10, 13, 16), Sn1-Lpc (22:4) [boundary] → 1-Docosatetraenoylglycerophosphocholine (Delta 7, 10, 13, 16), Sn1-Lpc (22:4) [extracellular] | several | - | - | -
Exchange of 1-Docosapentenoylglycerophosphocholine (Delta 7, 10, 13, 16, 19), Sn1-Lpc (22:5)-W3 | 1-Docosapentenoylglycerophosphocholine (Delta 7, 10, 13, 16, 19), Sn1-Lpc (22:5)-W3 [extracellular] → 1-Docosapentenoylglycerophosphocholine (Delta 7, 10, 13, 16, 19), Sn1-Lpc (22:5)-W3 [boundary] | several | - | - | -
Exchange of 1-Docosapentenoylglycerophosphocholine (Delta 7, 10, 13, 16, 19), Sn1-Lpc (22:5)-W3 (reversible) | 1-Docosapentenoylglycerophosphocholine (Delta 7, 10, 13, 16, 19), Sn1-Lpc (22:5)-W3 [boundary] → 1-Docosapentenoylglycerophosphocholine (Delta 7, 10, 13, 16, 19), Sn1-Lpc (22:5)-W3 [extracellular] | several | - | - | -
Exchange of 1-Docosapentenoylglycerophosphocholine (Delta 4, 7, 10, 13, 16), Sn1-Lpc (22:5)-W6 | 1-Docosapentenoylglycerophosphocholine (Delta 4, 7, 10, 13, 16), Sn1-Lpc (22:5)-W6 [extracellular] → 1-Docosapentenoylglycerophosphocholine (Delta 4, 7, 10, 13, 16), Sn1-Lpc (22:5)-W6 [boundary] | several | - | - | -
Exchange of 1-Docosapentenoylglycerophosphocholine (Delta 4, 7, 10, 13, 16), Sn1-Lpc (22:5)-W6 (reversible) | 1-Docosapentenoylglycerophosphocholine (Delta 4, 7, 10, 13, 16), Sn1-Lpc (22:5)-W6 [boundary] → 1-Docosapentenoylglycerophosphocholine (Delta 4, 7, 10, 13, 16), Sn1-Lpc (22:5)-W6 [extracellular] | several | - | - | -
Exchange of 1-Docosahexenoylglycerophosphocholine (Delta 4, 7, 10, 13, 16, 19), Sn1-Lpc (22:6) | 1-Docosahexenoylglycerophosphocholine (Delta 4, 7, 10, 13, 16, 19), Sn1-Lpc (22:6) [extracellular] → 1-Docosahexenoylglycerophosphocholine (Delta 4, 7, 10, 13, 16, 19), Sn1-Lpc (22:6) [boundary] | several | - | - | -
Exchange of 1-Docosahexenoylglycerophosphocholine (Delta 4, 7, 10, 13, 16, 19), Sn1-Lpc (22:6) (reversible) | 1-Docosahexenoylglycerophosphocholine (Delta 4, 7, 10, 13, 16, 19), Sn1-Lpc (22:6) [boundary] → 1-Docosahexenoylglycerophosphocholine (Delta 4, 7, 10, 13, 16, 19), Sn1-Lpc (22:6) [extracellular] | several | - | - | -
Exchange of 1-Lignocericylglycerophosphocholine (24:0), Lysopc A C24 | 1-Lignocericylglycerophosphocholine (24:0), Lysopc A C24 [extracellular] → 1-Lignocericylglycerophosphocholine (24:0), Lysopc A C24 [boundary] | several | - | - | -
Exchange of 1-Lignocericylglycerophosphocholine (24:0), Lysopc A C24 (reversible) | 1-Lignocericylglycerophosphocholine (24:0), Lysopc A C24 [boundary] → 1-Lignocericylglycerophosphocholine (24:0), Lysopc A C24 [extracellular] | several | - | - | -
Exchange of 1-Oleoylglycerophosphocholine (Delta 9) | 1-Oleoylglycerophosphocholine (Delta 9) [extracellular] → 1-Oleoylglycerophosphocholine (Delta 9) [boundary] | several | - | - | -
Exchange of 1-Oleoylglycerophosphocholine (Delta 9) (reversible) | 1-Oleoylglycerophosphocholine (Delta 9) [boundary] → 1-Oleoylglycerophosphocholine (Delta 9) [extracellular] | several | - | - | -
Exchange of 1-Palmitoylglycerophosphocholine | 1-Palmitoylglycerophosphocholine [extracellular] → 1-Palmitoylglycerophosphocholine [boundary] | several | - | - | -
Exchange of 1-Palmitoylglycerophosphocholine (reversible) | 1-Palmitoylglycerophosphocholine [boundary] → 1-Palmitoylglycerophosphocholine [extracellular] | several | - | - | -
Exchange of 1-Palmitoleoylglycerophosphocholine (Delta 9) | 1-Palmitoleoylglycerophosphocholine (Delta 9) [extracellular] → 1-Palmitoleoylglycerophosphocholine (Delta 9) [boundary] | several | - | - | -
Exchange of 1-Palmitoleoylglycerophosphocholine (Delta 9) (reversible) | 1-Palmitoleoylglycerophosphocholine (Delta 9) [boundary] → 1-Palmitoleoylglycerophosphocholine (Delta 9) [extracellular] | several | - | - | -
Exchange of 1-Stearoylglycerophosphocholine | 1-Stearoylglycerophosphocholine [extracellular] → 1-Stearoylglycerophosphocholine [boundary] | several | - | - | -
Exchange of 1-Stearoylglycerophosphocholine (reversible) | 1-Stearoylglycerophosphocholine [boundary] → 1-Stearoylglycerophosphocholine [extracellular] | several | - | - | -
Exchange of Erythro-5-Hydroxy-L-Lysinium | L-hydroxylysine [extracellular] → L-hydroxylysine [boundary] | several | - | - | -
Exchange of Erythro-5-Hydroxy-L-Lysinium (reversible) | L-hydroxylysine [boundary] → L-hydroxylysine [extracellular] | several | - | - | -
Exchange of 1-Didecanoylglycerophosphoethanolamine (C12:0 Pe) | 1-Didecanoylglycerophosphoethanolamine (C12:0 Pe) [extracellular] → 1-Didecanoylglycerophosphoethanolamine (C12:0 Pe) [boundary] | several | - | - | -
Exchange of 1-Didecanoylglycerophosphoethanolamine (C12:0 Pe) (reversible) | 1-Didecanoylglycerophosphoethanolamine (C12:0 Pe) [boundary] → 1-Didecanoylglycerophosphoethanolamine (C12:0 Pe) [extracellular] | several | - | - | -
Exchange of 1-Tridecanoylglycerophosphoethanolamine (C13:0 Pe) | 1-Tridecanoylglycerophosphoethanolamine (C13:0 Pe) [extracellular] → 1-Tridecanoylglycerophosphoethanolamine (C13:0 Pe) [boundary] | several | - | - | -
Exchange of 1-Tridecanoylglycerophosphoethanolamine (C13:0 Pe) (reversible) | 1-Tridecanoylglycerophosphoethanolamine (C13:0 Pe) [boundary] → 1-Tridecanoylglycerophosphoethanolamine (C13:0 Pe) [extracellular] | several | - | - | -
Exchange of 1-Myristoylglycerophosphoethanolamine (C14:0 Pe) | 1-Myristoylglycerophosphoethanolamine (C14:0 Pe) [extracellular] → 1-Myristoylglycerophosphoethanolamine (C14:0 Pe) [boundary] | several | - | - | -
Exchange of 1-Myristoylglycerophosphoethanolamine (C14:0 Pe) (reversible) | 1-Myristoylglycerophosphoethanolamine (C14:0 Pe) [boundary] → 1-Myristoylglycerophosphoethanolamine (C14:0 Pe) [extracellular] | several | - | - | -
Exchange of 1-Pentadecanoylglycerophosphoethanolamine (C15:0 Pe) | 1-Pentadecanoylglycerophosphoethanolamine (C15:0 Pe) [extracellular] → 1-Pentadecanoylglycerophosphoethanolamine (C15:0 Pe) [boundary] | several | - | - | -
Exchange of 1-Pentadecanoylglycerophosphoethanolamine (C15:0 Pe) (reversible) | 1-Pentadecanoylglycerophosphoethanolamine (C15:0 Pe) [boundary] → 1-Pentadecanoylglycerophosphoethanolamine (C15:0 Pe) [extracellular] | several | - | - | -
Exchange of 1-Hexadecenoylglycerophosphoethanolamine (C16:1 Pe, Delta 9) | 1-Hexadecenoylglycerophosphoethanolamine (C16:1 Pe, Delta 9) [extracellular] → 1-Hexadecenoylglycerophosphoethanolamine (C16:1 Pe, Delta 9) [boundary] | several | - | - | -
Exchange of 1-Hexadecenoylglycerophosphoethanolamine (C16:1 Pe, Delta 9) (reversible) | 1-Hexadecenoylglycerophosphoethanolamine (C16:1 Pe, Delta 9) [boundary] → 1-Hexadecenoylglycerophosphoethanolamine (C16:1 Pe, Delta 9) [extracellular] | several | - | - | -
Exchange of 1-Heptadecanoylglycerophosphoethanolamine (C17:0 Pe) | 1-Heptadecanoylglycerophosphoethanolamine (C17:0 Pe) [extracellular] → 1-Heptadecanoylglycerophosphoethanolamine (C17:0 Pe) [boundary] | several | - | - | -
Exchange of 1-Heptadecanoylglycerophosphoethanolamine (C17:0 Pe) (reversible) | 1-Heptadecanoylglycerophosphoethanolamine (C17:0 Pe) [boundary] → 1-Heptadecanoylglycerophosphoethanolamine (C17:0 Pe) [extracellular] | several | - | - | -
Exchange of 1-Eicosatrienoylglycerophosphoethanolamine (Delta 11, 14, 17), Lpe (20:3) | 1-Eicosatrienoylglycerophosphoethanolamine (Delta 11, 14, 17), Lpe (20:3) [extracellular] → 1-Eicosatrienoylglycerophosphoethanolamine (Delta 11, 14, 17), Lpe (20:3) [boundary] | several | - | - | -
Exchange of 1-Eicosatrienoylglycerophosphoethanolamine (Delta 11, 14, 17), Lpe (20:3) (reversible) | 1-Eicosatrienoylglycerophosphoethanolamine (Delta 11, 14, 17), Lpe (20:3) [boundary] → 1-Eicosatrienoylglycerophosphoethanolamine (Delta 11, 14, 17), Lpe (20:3) [extracellular] | several | - | - | -
Exchange of 1-Docosatetraenoyglycerophosphoethanolamine (22:4, Delta 7, 10, 13, 16) | 1-Docosatetraenoyglycerophosphoethanolamine (22:4, Delta 7, 10, 13, 16) [extracellular] → 1-Docosatetraenoyglycerophosphoethanolamine (22:4, Delta 7, 10, 13, 16) [boundary] | several | - | - | -
Exchange of 1-Docosatetraenoyglycerophosphoethanolamine (22:4, Delta 7, 10, 13, 16) (reversible) | 1-Docosatetraenoyglycerophosphoethanolamine (22:4, Delta 7, 10, 13, 16) [boundary] → 1-Docosatetraenoyglycerophosphoethanolamine (22:4, Delta 7, 10, 13, 16) [extracellular] | several | - | - | -
Exchange of 1-Docosahexenoylglyceroethanolamine (Delta 4, 7, 10, 13, 16, 19), Lpe (22:6) | 1-Docosahexenoylglyceroethanolamine (Delta 4, 7, 10, 13, 16, 19), Lpe (22:6) [extracellular] → 1-Docosahexenoylglyceroethanolamine (Delta 4, 7, 10, 13, 16, 19), Lpe (22:6) [boundary] | several | - | - | -
Exchange of 1-Docosahexenoylglyceroethanolamine (Delta 4, 7, 10, 13, 16, 19), Lpe (22:6) (reversible) | 1-Docosahexenoylglyceroethanolamine (Delta 4, 7, 10, 13, 16, 19), Lpe (22:6) [boundary] → 1-Docosahexenoylglyceroethanolamine (Delta 4, 7, 10, 13, 16, 19), Lpe (22:6) [extracellular] | several | - | - | -
Exchange of 2-Linoleoylglycerophosphoethanolamine | 2-Linoleoylglycerophosphoethanolamine [extracellular] → 2-Linoleoylglycerophosphoethanolamine [boundary] | several | - | - | -
Exchange of 2-Linoleoylglycerophosphoethanolamine (reversible) | 2-Linoleoylglycerophosphoethanolamine [boundary] → 2-Linoleoylglycerophosphoethanolamine [extracellular] | several | - | - | -
Exchange of 1-Arachidonoyl-Sn-Glycero-3-Phosphoethanolamine | 1-Arachidonoyl-Sn-Glycero-3-Phosphoethanolamine [extracellular] → 1-Arachidonoyl-Sn-Glycero-3-Phosphoethanolamine [boundary] | several | - | - | -
Exchange of 1-Arachidonoyl-Sn-Glycero-3-Phosphoethanolamine (reversible) | 1-Arachidonoyl-Sn-Glycero-3-Phosphoethanolamine [boundary] → 1-Arachidonoyl-Sn-Glycero-3-Phosphoethanolamine [extracellular] | several | - | - | -
Exchange of 1-Dihomo-Linolenoylglycerophosphoethanolamine (20:3, Delta 8, 11, 14) | 1-Dihomo-Linolenoylglycerophosphoethanolamine (20:3, Delta 8, 11, 14) [extracellular] → 1-Dihomo-Linolenoylglycerophosphoethanolamine (20:3, Delta 8, 11, 14) [boundary] | several | - | - | -
Exchange of 1-Dihomo-Linolenoylglycerophosphoethanolamine (20:3, Delta 8, 11, 14) (reversible) | 1-Dihomo-Linolenoylglycerophosphoethanolamine (20:3, Delta 8, 11, 14) [boundary] → 1-Dihomo-Linolenoylglycerophosphoethanolamine (20:3, Delta 8, 11, 14) [extracellular] | several | - | - | -
Exchange of 1-Linoleoylglycerophosphoethanolamine (Delta 9, 12) | 1-Linoleoylglycerophosphoethanolamine (Delta 9,12) [extracellular] → 1-Linoleoylglycerophosphoethanolamine (Delta 9,12) [boundary] | several | - | - | -
Exchange of 1-Linoleoylglycerophosphoethanolamine (Delta 9, 12) (reversible) | 1-Linoleoylglycerophosphoethanolamine (Delta 9,12) [boundary] → 1-Linoleoylglycerophosphoethanolamine (Delta 9,12) [extracellular] | several | - | - | -
Exchange of Pentadecanoyl Thanolamide (C15:0) | Pentadecanoyl Thanolamide (C15:0) [extracellular] → Pentadecanoyl Thanolamide (C15:0) [boundary] | several | - | - | -
Exchange of Pentadecanoyl Thanolamide (C15:0) (reversible) | Pentadecanoyl Thanolamide (C15:0) [boundary] → Pentadecanoyl Thanolamide (C15:0) [extracellular] | several | - | - | -
Exchange of 1-Oleoylglycerophosphoethanolamine (Delta 9) | 1-Oleoylglycerophosphoethanolamine (Delta 9) [extracellular] → 1-Oleoylglycerophosphoethanolamine (Delta 9) [boundary] | several | - | - | -
Exchange of 1-Oleoylglycerophosphoethanolamine (Delta 9) (reversible) | 1-Oleoylglycerophosphoethanolamine (Delta 9) [boundary] → 1-Oleoylglycerophosphoethanolamine (Delta 9) [extracellular] | several | - | - | -
Exchange of 1-Palmitoylglycerophosphoethanolamine | 1-Palmitoylglycerophosphoethanolamine [extracellular] → 1-Palmitoylglycerophosphoethanolamine [boundary] | several | - | - | -
Exchange of 1-Palmitoylglycerophosphoethanolamine (reversible) | 1-Palmitoylglycerophosphoethanolamine [boundary] → 1-Palmitoylglycerophosphoethanolamine [extracellular] | several | - | - | -
Exchange of 1-Stearoylglycerophosphoethanolamine | 1-Stearoylglycerophosphoethanolamine [extracellular] → 1-Stearoylglycerophosphoethanolamine [boundary] | several | - | - | -
Exchange of 1-Stearoylglycerophosphoethanolamine (reversible) | 1-Stearoylglycerophosphoethanolamine [boundary] → 1-Stearoylglycerophosphoethanolamine [extracellular] | several | - | - | -
Exchange of Palmitoylethanolamide | Palmitoylethanolamide [extracellular] → Palmitoylethanolamide [boundary] | several | - | - | -
Exchange of Palmitoylethanolamide (reversible) | Palmitoylethanolamide [boundary] → Palmitoylethanolamide [extracellular] | several | - | - | -
Exchange of Sphingomyelin (D18:0/24:1) | Sm (D18:0/24:1), Sphingomyelin [extracellular] → Sm (D18:0/24:1), Sphingomyelin [boundary] | several | - | - | -
Exchange of Sphingomyelin (D18:0/24:1) (reversible) | Sm (D18:0/24:1), Sphingomyelin [boundary] → Sm (D18:0/24:1), Sphingomyelin [extracellular] | several | - | - | -
Exchange of Sphingomyelin (D18:1/14:0) | Sm (D18:1/14:0), Sphingomyelin [extracellular] → Sm (D18:1/14:0), Sphingomyelin [boundary] | several | - | - | -
Exchange of Sphingomyelin (D18:1/14:0) (reversible) | Sm (D18:1/14:0), Sphingomyelin [boundary] → Sm (D18:1/14:0), Sphingomyelin [extracellular] | several | - | - | -
Exchange of Sphingomyelin (D18:1/15:0) | Sm (D18:1/15:0), Sphingomyelin [extracellular] → Sm (D18:1/15:0), Sphingomyelin [boundary] | several | - | - | -
Exchange of Sphingomyelin (D18:1/15:0) (reversible) | Sm (D18:1/15:0), Sphingomyelin [boundary] → Sm (D18:1/15:0), Sphingomyelin [extracellular] | several | - | - | -
Exchange of Sphingomyelin (D18:1/16:0) | Sm (D18:1/16:0), Sphingomyelin [extracellular] → Sm (D18:1/16:0), Sphingomyelin [boundary] | several | - | - | -
Exchange of Sphingomyelin (D18:1/16:0) (reversible) | Sm (D18:1/16:0), Sphingomyelin [boundary] → Sm (D18:1/16:0), Sphingomyelin [extracellular] | several | - | - | -
Exchange of Sphingomyelin (D18:1/16:1) | Sm (D18:1/16:1), Sphingomyelin [extracellular] → Sm (D18:1/16:1), Sphingomyelin [boundary] | several | - | - | -
Exchange of Sphingomyelin (D18:1/16:1) (reversible) | Sm (D18:1/16:1), Sphingomyelin [boundary] → Sm (D18:1/16:1), Sphingomyelin [extracellular] | several | - | - | -
Exchange of Sphingomyelin (D18:1/17:0) | Sm (D18:1/17:0), Sphingomyelin [extracellular] → Sm (D18:1/17:0), Sphingomyelin [boundary] | several | - | - | -
Exchange of Sphingomyelin (D18:1/17:0) (reversible) | Sm (D18:1/17:0), Sphingomyelin [boundary] → Sm (D18:1/17:0), Sphingomyelin [extracellular] | several | - | - | -
Exchange of Sphingomyelin (D18:1/18:0) | Sm (D18:1/18:0), Sphingomyelin [extracellular] → Sm (D18:1/18:0), Sphingomyelin [boundary] | several | - | - | -
Exchange of Sphingomyelin (D18:1/18:0) (reversible) | Sm (D18:1/18:0), Sphingomyelin [boundary] → Sm (D18:1/18:0), Sphingomyelin [extracellular] | several | - | - | -
Exchange of Sphingomyelin (D18:1/18:1) | Sm (D18:1/18:1), Sphingomyelin [extracellular] → Sm (D18:1/18:1), Sphingomyelin [boundary] | several | - | - | -
Exchange of Sphingomyelin (D18:1/18:1) (reversible) | Sm (D18:1/18:1), Sphingomyelin [boundary] → Sm (D18:1/18:1), Sphingomyelin [extracellular] | several | - | - | -
Exchange of Sphingomyelin (D18:1/20:0) | Sm (D18:1/20:0), Sphingomyelin [extracellular] → Sm (D18:1/20:0), Sphingomyelin [boundary] | several | - | - | -
Exchange of Sphingomyelin (D18:1/20:0) (reversible) | Sm (D18:1/20:0), Sphingomyelin [boundary] → Sm (D18:1/20:0), Sphingomyelin [extracellular] | several | - | - | -
Exchange of Sphingomyelin (D18:1/20:1) | Sm (D18:1/20:1), Sphingomyelin [extracellular] → Sm (D18:1/20:1), Sphingomyelin [boundary] | several | - | - | -
Exchange of Sphingomyelin (D18:1/20:1) (reversible) | Sm (D18:1/20:1), Sphingomyelin [boundary] → Sm (D18:1/20:1), Sphingomyelin [extracellular] | several | - | - | -
Exchange of Sphingomyelin (D18:1/21:0) | Sm (D18:1/21:0), Sphingomyelin [extracellular] → Sm (D18:1/21:0), Sphingomyelin [boundary] | several | - | - | -
Exchange of Sphingomyelin (D18:1/21:0) (reversible) | Sm (D18:1/21:0), Sphingomyelin [boundary] → Sm (D18:1/21:0), Sphingomyelin [extracellular] | several | - | - | -
Exchange of Sphingomyelin (D18:1/22:0) | Sm (D18:1/22:0), Sphingomyelin [extracellular] → Sm (D18:1/22:0), Sphingomyelin [boundary] | several | - | - | -
Exchange of Sphingomyelin (D18:1/22:0) (reversible) | Sm (D18:1/22:0), Sphingomyelin [boundary] → Sm (D18:1/22:0), Sphingomyelin [extracellular] | several | - | - | -
Exchange of Sphingomyelin (D18:1/22:1) | Sm (D18:1/22:1), Sphingomyelin [extracellular] → Sm (D18:1/22:1), Sphingomyelin [boundary] | several | - | - | -
Exchange of Sphingomyelin (D18:1/22:1) (reversible) | Sm (D18:1/22:1), Sphingomyelin [boundary] → Sm (D18:1/22:1), Sphingomyelin [extracellular] | several | - | - | -
Exchange of Sphingomyelin (D18:1/23:0) | Sm (D18:1/23:0), Sphingomyelin [extracellular] → Sm (D18:1/23:0), Sphingomyelin [boundary] | several | - | - | -
Exchange of Sphingomyelin (D18:1/23:0) (reversible) | Sm (D18:1/23:0), Sphingomyelin [boundary] → Sm (D18:1/23:0), Sphingomyelin [extracellular] | several | - | - | -
Exchange of Sphingomyelin (D18:0/24:0) | Sm (D18:0/24:0), Sphingomyelin [extracellular] → Sm (D18:0/24:0), Sphingomyelin [boundary] | several | - | - | -
Exchange of Sphingomyelin (D18:0/24:0) (reversible) | Sm (D18:0/24:0), Sphingomyelin [boundary] → Sm (D18:0/24:0), Sphingomyelin [extracellular] | several | - | - | -
Exchange of Sphingomyelin (D18:0/25:0) | Sm (D18:0/25:0), Sphingomyelin [extracellular] → Sm (D18:0/25:0), Sphingomyelin [boundary] | several | - | - | -
Exchange of Sphingomyelin (D18:0/25:0) (reversible) | Sm (D18:0/25:0), Sphingomyelin [boundary] → Sm (D18:0/25:0), Sphingomyelin [extracellular] | several | - | - | -
Exchange of Stearoyl Ethanolamide | Stearoyl Ethanolamide [extracellular] → Stearoyl Ethanolamide [boundary] | several | - | - | -
Exchange of Stearoyl Ethanolamide (reversible) | Stearoyl Ethanolamide [boundary] → Stearoyl Ethanolamide [extracellular] | several | - | - | -
Exchange of C14:0-Ethanolamide, Tetradecanoyl Ethanolamide | C14:0-Ethanolamide, Tetradecanoyl Ethanolamide [extracellular] → C14:0-Ethanolamide, Tetradecanoyl Ethanolamide [boundary] | several | - | - | -
Exchange of C14:0-Ethanolamide, Tetradecanoyl Ethanolamide (reversible) | C14:0-Ethanolamide, Tetradecanoyl Ethanolamide [boundary] → C14:0-Ethanolamide, Tetradecanoyl Ethanolamide [extracellular] | several | - | - | -
Exchange of Tridecanoyl Thanolamide (C13:0) | Tridecanoyl Thanolamide (C13:0) [extracellular] → Tridecanoyl Thanolamide (C13:0) [boundary] | several | - | - | -
Exchange of Tridecanoyl Thanolamide (C13:0) (reversible) | Tridecanoyl Thanolamide (C13:0) [boundary] → Tridecanoyl Thanolamide (C13:0) [extracellular] | several | - | - | -
Exchange of W-Hydroxyl Arachidonic Acid | 10-HETE [extracellular] → 10-HETE [boundary] | several | - | - | -
Exchange of W-Hydroxyl Arachidonic Acid (reversible) | 10-HETE [boundary] → 10-HETE [extracellular] | several | - | - | -
Exchange of 1-Vaccenoyl-Cholesterol, Cholesterol-Ester (18:1, Delta 11) | 1-Vaccenoyl-Cholesterol, Cholesterol-Ester (18:1, Delta 11) [extracellular] → 1-Vaccenoyl-Cholesterol, Cholesterol-Ester (18:1, Delta 11) [boundary] | several | - | - | -
Exchange of 1-Vaccenoyl-Cholesterol, Cholesterol-Ester (18:1, Delta 11) (reversible) | 1-Vaccenoyl-Cholesterol, Cholesterol-Ester (18:1, Delta 11) [boundary] → 1-Vaccenoyl-Cholesterol, Cholesterol-Ester (18:1, Delta 11) [extracellular] | several | - | - | -
Exchange of 1-Linoleoyl-Cholesterol, Cholesterol-Ester (18:2, Delta 9, 12) | 1-Linoleoyl-Cholesterol, Cholesterol-Ester (18:2, Delta 9, 12) [extracellular] → 1-Linoleoyl-Cholesterol, Cholesterol-Ester (18:2, Delta 9, 12) [boundary] | several | - | - | -
Exchange of 1-Linoleoyl-Cholesterol, Cholesterol-Ester (18:2, Delta 9, 12) (reversible) | 1-Linoleoyl-Cholesterol, Cholesterol-Ester (18:2, Delta 9, 12) [boundary] → 1-Linoleoyl-Cholesterol, Cholesterol-Ester (18:2, Delta 9, 12) [extracellular] | several | - | - | -
Exchange of 1-Gamma-Linolenoyl-Cholesterol, Cholesterol-Ester (18:3, Delta 6, 9, 12) | 1-Gamma-Linolenoyl-Cholesterol, Cholesterol-Ester (18:3, Delta 6, 9, 12) [extracellular] → 1-Gamma-Linolenoyl-Cholesterol, Cholesterol-Ester (18:3, Delta 6, 9, 12) [boundary] | several | - | - | -
Exchange of 1-Gamma-Linolenoyl-Cholesterol, Cholesterol-Ester (18:3, Delta 6, 9, 12) (reversible) | 1-Gamma-Linolenoyl-Cholesterol, Cholesterol-Ester (18:3, Delta 6, 9, 12) [boundary] → 1-Gamma-Linolenoyl-Cholesterol, Cholesterol-Ester (18:3, Delta 6, 9, 12) [extracellular] | several | - | - | -
Exchange of Cholesteryl Arachidonate, Cholesterol-Ester (20:4, Delta 5, 8, 11, 14) | Cholesteryl Arachidonate, Cholesterol-Ester (20:4, Delta 5,8,11,14) [extracellular] → Cholesteryl Arachidonate, Cholesterol-Ester (20:4, Delta 5,8,11,14) [boundary] | several | - | - | -
Exchange of Cholesteryl Arachidonate, Cholesterol-Ester (20:4, Delta 5, 8, 11, 14) (reversible) | Cholesteryl Arachidonate, Cholesterol-Ester (20:4, Delta 5,8,11,14) [boundary] → Cholesteryl Arachidonate, Cholesterol-Ester (20:4, Delta 5,8,11,14) [extracellular] | several | - | - | -
Exchange of 1-Timnodnoyl-Cholesterol, Cholesterol-Ester (20:5, Delta 5, 8, 11, 14, 17) | 1-Timnodnoyl-Cholesterol, Cholesterol-Ester (20:5, Delta 5,8,11,14,17) [extracellular] → 1-Timnodnoyl-Cholesterol, Cholesterol-Ester (20:5, Delta 5,8,11,14,17) [boundary] | several | - | - | -
Exchange of 1-Timnodnoyl-Cholesterol, Cholesterol-Ester (20:5, Delta 5, 8, 11, 14, 17) (reversible) | 1-Timnodnoyl-Cholesterol, Cholesterol-Ester (20:5, Delta 5,8,11,14,17) [boundary] → 1-Timnodnoyl-Cholesterol, Cholesterol-Ester (20:5, Delta 5,8,11,14,17) [extracellular] | several | - | - | -
Exchange of Cholesteryl Docosahexanoate, Cholesterol-Ester (22:6, Delta 4, 7, 10, 13, 16, 19) | Cholesteryl Docosahexanoate, Cholesterol-Ester (22:6, Delta 4,7,10,13,16,19) [extracellular] → Cholesteryl Docosahexanoate, Cholesterol-Ester (22:6, Delta 4,7,10,13,16,19) [boundary] | several | - | - | -
Exchange of Cholesteryl Docosahexanoate, Cholesterol-Ester (22:6, Delta 4, 7, 10, 13, 16, 19) (reversible) | Cholesteryl Docosahexanoate, Cholesterol-Ester (22:6, Delta 4,7,10,13,16,19) [boundary] → Cholesteryl Docosahexanoate, Cholesterol-Ester (22:6, Delta 4,7,10,13,16,19) [extracellular] | several | - | - | -
Exchange of 11-Cis-Eicosenoate | cis-gondoic acid [extracellular] → cis-gondoic acid [boundary] | several | - | - | -
Exchange of 11-Cis-Eicosenoate (reversible) | cis-gondoic acid [boundary] → cis-gondoic acid [extracellular] | several | - | - | -
Exchange of Laurate | lauric acid [extracellular] → lauric acid [boundary] | several | - | - | -
Exchange of Laurate (reversible) | lauric acid [boundary] → lauric acid [extracellular] | several | - | - | -
Exchange of Tetradecenoate (N-C14:1) | (9E)-tetradecenoic acid [extracellular] → (9E)-tetradecenoic acid [boundary] | several | - | - | -
Exchange of Tetradecenoate (N-C14:1) (reversible) | (9E)-tetradecenoic acid [boundary] → (9E)-tetradecenoic acid [extracellular] | several | - | - | -
Exchange of Hippurate (Benzoylglycinate) | hippurate [extracellular] → hippurate [boundary] | several | - | - | -
Exchange of Hippurate (Benzoylglycinate)  (reversible) | hippurate [boundary] → hippurate [extracellular] | several | - | - | -
P-Cresol Exchange | P-Cresol [extracellular] → P-Cresol [boundary] | several | - | - | -
P-Cresol Exchange (reversible) | P-Cresol [boundary] → P-Cresol [extracellular] | several | - | - | -
Exchange of L-Prolinylglycine | L-Prolinylglycine [extracellular] → L-Prolinylglycine [boundary] | several | - | - | -
Exchange of L-Prolinylglycine (reversible) | L-Prolinylglycine [boundary] → L-Prolinylglycine [extracellular] | several | - | - | -
Exchange of AlaArgCys | Alanyl-Arginyl-Cysteine [extracellular] → Alanyl-Arginyl-Cysteine [boundary] | several | - | - | -
Exchange of AlaArgCys (reversible) | Alanyl-Arginyl-Cysteine [boundary] → Alanyl-Arginyl-Cysteine [extracellular] | several | - | - | -
Exchange of AlaArgGly | Alanyl-Arginyl-Glycine [extracellular] → Alanyl-Arginyl-Glycine [boundary] | several | - | - | -
Exchange of AlaArgGly (reversible) | Alanyl-Arginyl-Glycine [boundary] → Alanyl-Arginyl-Glycine [extracellular] | several | - | - | -
Exchange of AlaAsnLeu | Alanyl-Asparaginyl-Leucine [extracellular] → Alanyl-Asparaginyl-Leucine [boundary] | several | - | - | -
Exchange of AlaAsnLeu (reversible) | Alanyl-Asparaginyl-Leucine [boundary] → Alanyl-Asparaginyl-Leucine [extracellular] | several | - | - | -
Exchange of AlaGlyLys | Alanyl-Glycyl-Lysine [extracellular] → Alanyl-Glycyl-Lysine [boundary] | several | - | - | -

Subsystem: Exchange/demand reactions